Cardiolipin Biosynthesis CL(14:0/16:0/a-21:0/a-21:0) (SMP0200005)

Organism: Homo sapiens
Category: Metabolic

Description
Cardiolipin (CL) is an important component of the inner mitochondrial membrane where it constitutes about 20% of the total lipid composition. It is essential for the optimal function of numerous enzymes that are involved in mitochondrial energy metabolism (Wikipedia). Cardiolipin biosynthesis occurs mainly in the mitochondria, but there also exists an alternative synthesis route for CDP-diacylglycerol that takes place in the endoplasmic reticulum. This second route may supplement this pathway. All membrane-localized enzymes are coloured dark green in the image. First, dihydroxyacetone phosphate (or glycerone phosphate) from glycolysis is used by the cytosolic enzyme glycerol-3-phosphate dehydrogenase [NAD(+)] to synthesize sn-glycerol 3-phosphate. Second, the mitochondrial outer membrane enzyme glycerol-3-phosphate acyltransferase esterifies an acyl-group to the sn-1 position of sn-glycerol 3-phosphate to form 1-acyl-sn-glycerol 3-phosphate (lysophosphatidic acid or LPA). Third, the enzyme 1-acyl-sn-glycerol-3-phosphate acyltransferase converts LPA into phosphatidic acid (PA or 1,2-diacyl-sn-glycerol 3-phosphate) by esterifying an acyl-group to the sn-2 position of the glycerol backbone. PA is then transferred to the inner mitochondrial membrane to continue cardiolipin synthesis. Fourth, magnesium-dependent phosphatidate cytidylyltransferase catalyzes the conversion of PA into CDP-diacylglycerol. Fifth, CDP-diacylglycerol--glycerol-3-phosphate 3-phosphatidyltransferase synthesizes phosphatidylglycerophosphate (PGP). Sixth, phosphatidylglycerophosphatase and protein-tyrosine phosphatase dephosphorylates PGP to form phosphatidylglycerol (PG). Last, cardiolipin synthase catalyzes the synthesis of cardiolipin by transferring a phosphatidyl group from a second CDP-diacylglycerol to PG. It requires a divalent metal cation cofactor.

Proteins
Glycerol-3-phosphate dehydrogenase [NAD(+)], cytoplasmic (GPD1, P21695); 1-Acyl-sn-glycerol-3-phosphate acyltransferase epsilon (AGPAT5, Q9NUQ2); Phosphatidate cytidylyltransferase 2 (CDS2, O95674); CDP-diacylglycerol--glycerol-3-phosphate 3-phosphatidyltransferase, mitochondrial (PGS1, Q32NB8); Phosphatidylglycerophosphatase and protein-tyrosine phosphatase 1 (PTPMT1, Q8WUK0); Cardiolipin synthase (CRLS1, Q9UJA2); Glycerol-3-phosphate acyltransferase

Genes in the diagram
GPAM

Metabolites
CDP-DG(14:0/16:0); CDP-DG(a-21:0/a-21:0); Coenzyme A; Cytidine monophosphate; Cytidine triphosphate; Dihydroxyacetone phosphate; Glycerol 3-phosphate; Hydrogen Ion; LysoPA(14:0/0:0); NAD; NADH; PA(14:0/16:0); PG(16:0/16:0); PGP(14:0/16:0); Phosphate; Pyrophosphate; Tetradecanoyl-CoA ; Water

Reactions among these elements
1. Dihydroxyacetone phosphate + NADH => Glycerol 3-phosphate + NAD; catalyst: Glycerol-3-phosphate dehydrogenase [NAD(+)], cytoplasmic (GPD1)
2. CDP-DG(14:0/16:0) + Glycerol 3-phosphate => PGP(14:0/16:0) + Cytidine monophosphate; catalyst: CDP-diacylglycerol--glycerol-3-phosphate 3-phosphatidyltransferase, mitochondrial
3. Tetradecanoyl-CoA  + Glycerol 3-phosphate => Coenzyme A + LysoPA(14:0/0:0); catalyst: Glycerol-3-phosphate acyltransferase (GPAM), glycerol-3-phosphate acyltransferase

References
PMID 16678169, PMID 21173190, PMID 22409430, PMID 18238778, PMID 24549054, PMID 7772607, PMID 14702039, PMID 17974005